One subsystem of Path2Models BMID000000141047, a genome-scale metabolic model of Bifidobacterium bifidum (strain PRL2010): 2 reactions and 4 genes.
The model assigns no subsystems; reactions are grouped by the KEGG pathway of their KEGG reaction, so a group may be only a fragment of its pathway. Arrows are two-way because the pipeline did not curate directions.

reaction | equation | compartment | EC | gene rule | PMID
D-alanine:D-alanine ligase (ADP-forming) | H(+) + D-alanyl-D-alanine + ADP + phosphate <-> 2 D-alanine zwitterion + ATP | intracellular | 6.3.2.4 | BBPR_0262 or MetaCyc_GHBC_254_MONOMER | -
alanine racemase | D-alanine zwitterion <-> L-alanine zwitterion | intracellular | 5.1.1.1 | BBPR_1338 or MetaCyc_GHBC_1292_MONOMER | -

Subsystem: D-Alanine metabolism